CoA synthesis in Salmonella enterica subsp enterica serovar Enteritidis str 2010 1237
Subsystem of AGORA2 Salmonella enterica subsp enterica serovar Enteritidis str 2010 1237, a genome-scale metabolic model of Salmonella enterica subsp enterica serovar Enteritidis str 2010 1237, version 2.01. It holds 11 reactions and 11 genes.

- 3-methyl-2-oxobutanoate + H2O + 5,10-Methylenetetrahydrofolate → 2-Dehydropantoate + 5,6,7,8-Tetrahydrofolate in the cytosol. 3-methyl-2-oxobutanoate hydroxymethyltransferase (EC 2.1.2.11), encoded by 1179780.3.3052.peg. MetaNetX MNXR3626.
- 2-Dehydropantoate + H+ + NADPH → NADP+ + (R)-Pantoate in the cytosol. 2-dehydropantoate 2-reductase (EC 1.1.1.169), encoded by 1179780.3.304.peg or 1179780.3.3640.peg.
- beta-alanine + ATP + (R)-Pantoate → AMP + H+ + (R)-Pantothenate + Diphosphate in the cytosol. pantothenate synthase (EC 6.3.2.1), encoded by 1179780.3.3051.peg. MetaNetX MNXR4088.
- ATP + (R)-Pantothenate → D-4-Phosphopantothenate + ADP + H+ in the cytosol. Pantothenate Kinase (EC 2.7.1.33), encoded by 1179780.3.4611_7.peg. Rhea 16376; KEGG R03018; MetaNetX MNXR103050.
- D-4-Phosphopantothenate + CTP + L-cysteine → N-((R)-4-Phosphopantothenoyl)-L-cysteine + CMP + H+ + Diphosphate in the cytosol. (R)-4-Phosphopantothenate:L-Cysteine Ligase Ec:6.3.2.5, encoded by 1179780.3.3902.peg or 1179780.3.3903.peg. MetaNetX MNXR4400.
- N-((R)-4-Phosphopantothenoyl)-L-cysteine + H+ → CO2 + Pantetheine 4-phosphate in the cytosol. Phosphopantothenoylcysteine Decarboxylase (EC 4.1.1.36), encoded by 1179780.3.3902.peg or 1179780.3.3903.peg. Rhea 16796; KEGG R03269; MetaNetX MNXR103098.
- ATP + H+ + Pantetheine 4-phosphate → Dephospho-CoA + Diphosphate in the cytosol. Phosphopantetheine Adenylyltransferase (Ec 2.7.7.3), encoded by 1179780.3.3897_15.peg. MetaNetX MNXR4514.
- ATP + Dephospho-CoA → ADP + CoA + H+ in the cytosol. Dephospho Coenzyme A Kinase (EC 2.7.1.24), encoded by 1179780.3.3004_12.peg. Rhea 18248; KEGG R00130; MetaNetX MNXR97762.
- ATP + pantetheine ⇌ ADP + H+ + Pantetheine 4-phosphate in the cytosol. ATP:Pantothenate 4-Phosphotransferase (EC 2.7.1.33), encoded by 1179780.3.4611_7.peg. MetaNetX MNXR5843.
- apoprotein + CoA → acyl carrier protein + H+ + adenosine 3,5-bismonophosphate(4-) in the cytosol. acyl-carrier protein synthase (EC 2.7.8.7), encoded by YOU_RS0118115. MetaNetX MNXR81542.
- acyl carrier protein + H2O → apoprotein + H+ + Pantetheine 4-phosphate in the cytosol. [acyl-carrier-protein] phosphodiesterase (EC 3.1.4.14), encoded by YOU_RS0101670. MetaNetX MNXR81549.

Genes: YOU_RS0118115, YOU_RS0101670, 1179780.3.3004_12.peg, 1179780.3.304.peg, 1179780.3.3640.peg, 1179780.3.3052.peg, 1179780.3.3051.peg, 1179780.3.4611_7.peg, 1179780.3.3902.peg, 1179780.3.3903.peg, 1179780.3.3897_15.peg